Arachidonic acid metabolism in Acetobacter pasteurianus IFO 3283-26
Subsystem of Path2Models BMID000000141215, a genome-scale metabolic model of Acetobacter pasteurianus IFO 3283-26. It holds 3 reactions and 4 genes.
The model assigns no subsystems; reactions are grouped by the KEGG pathway of their KEGG reaction, so a group may be only a fragment of its pathway. Arrows are two-way because the pipeline did not curate directions.

1. Glutathione: 15-HPETE oxidoreductase (MNXR17089_i), EC 1.11.1.9
   15(S)-HPETE(1-) + 2 glutathione <=> glutathione disulfide(2-) + H2O + 15(S)-HETE(1-)  (intracellular)
   Genes: APA26_16240

2. Glutathione: 5-HPETE oxidoreductase (MNXR60350_i), EC 1.11.1.9
   2 glutathione + 5(S)-HPTE <=> glutathione disulfide(2-) + H2O + 5-hydroxy-6E,8Z,11Z,14Z-icosatetraenoate  (intracellular)
   Genes: APA26_16240

3. (5-Glutamyl)-peptide:amino-acid 5-glutamyltransferase (MNXR59551_i), EC 2.3.2.2
   H(+) + an L-amino acid + leukotriene C4 <=> 5-L-glutamyl amino acid + leukotriene D4  (intracellular)
   Genes: APA26_00430 or APA26_02770 or APA26_12980